blankName (QuantitativeBiology/ai-hackathon-humangem): Ubiquinone and other terpenoid-quinone biosynthesis
Organism: Homo sapiens
4 reactions and 1 gene.

reaction | equation | compartment | EC | gene rule | PMID
MAR20106 | 4-hydroxybenzoate + all-trans-decaprenyl-diphosphate => PPi + 3-decaprenyl-4-hydroxybenzoate | cytosol | 2.5.1.39 | UBIAD1 | -
MAR20107 | 4-hydroxybenzoate + all-trans-decaprenyl-diphosphate => PPi + 3-decaprenyl-4-hydroxybenzoate | endoplasmic reticulum | 2.5.1.39 | UBIAD1 | -
MAR20108 | 4-hydroxybenzoate + all-trans-decaprenyl-diphosphate => PPi + 3-decaprenyl-4-hydroxybenzoate | Golgi apparatus | 2.5.1.39 | UBIAD1 | -
MAR20109 | 4-hydroxybenzoate + all-trans-decaprenyl-diphosphate => PPi + 3-decaprenyl-4-hydroxybenzoate | nucleus | 2.5.1.39 | UBIAD1 | -